One subsystem of AGORA2 Salmonella enterica subsp enterica serovar Newport str CVM 35202, a genome-scale metabolic model of Salmonella enterica subsp enterica serovar Newport str CVM 35202, version 2.01: 3 reactions and 3 genes.

1. Octopamine hydro-lyase (deaminating)
   p-Hydroxyphenylethanolamine ⇌ (4-hydroxyphenyl)acetaldehyde + Ammonium  (cytosol)
   Genes: SEEN202_RS39300 or WP_001530644.1

2. NADH:trimethylamine-N-oxide oxidoreductase, irreversible
   FAD + H2O + trimethylamine → FADH2 + H+ + Trimethylamine N-oxide  (cytosol)
   Genes: SEEN202_RS43900

3. NADH:trimethylamine-N-oxide oxidorductase, irreversible
   2 H+ + NADH + Trimethylamine N-oxide → H2O + NAD+ + trimethylamine  (cytosol)
   Genes: SEEN202_RS43900

Genes: SEEN202_RS43900, SEEN202_RS39300, WP_001530644.1

Subsystem: Primary amine metabolism